Nicotinate and nicotinamide metabolism in Helicobacter pylori oki898
Subsystem of 1382927.3 (emmamglass/PATHGENN), a genome-scale metabolic model of Helicobacter pylori oki898. It holds 10 reactions and 11 genes.
The model file names no subsystems; reactions are grouped by the subsystem or pathway that their identifiers have in BiGG, VMH, KEGG or MetaCyc, so a group may be only a fragment of its pathway.
The model names genes by KEGG entries, such as saga:M5M_19155. These are probably homologs, not this organism's own genes.

- Iminoaspartate + Glycerone-phosphate => Quinolinate + 2 H2O + Phosphate + H+ in the cytosol. Quinolinate Synthase (EC 2.5.1.72), encoded by saga:M5M_19155 or hpyj:HPOKI898_00490.
- Nicotinamide ribonucleotide + H2O <=> NH3 + Nicotinate ribonucleotide in the cytosol. Nicotinamide-D-ribonucleotide amidohydrolase (EC 3.5.1.42), encoded by hpyj:HPOKI898_05000.
- ATP + Nicotinate ribonucleotide => PPi + Deamido-NAD in the cytosol. Atp:Nicotinamide-Nucleotide Adenylyltransferase, Nucleus (EC 2.7.7.1, 2.7.7.18), encoded by wsu:WS0670 or hpyj:HPOKI898_07070.
- Deamido-NAD + ATP + NH3 => NAD + PPi + AMP + 2 H+ in the cytosol. Nad(+) Synthetase (EC 6.3.1.5, 6.3.5.1), encoded by hpyj:HPOKI898_01960.
- H2O + Nicotinate ribonucleotide => Phosphate + Nicotinate D-ribonucleoside in the cytosol. Nicotinate D-ribonucleotide phosphohydrolase (EC 3.1.3.5), encoded by tnr:Thena_1171 or hpyb:HPOKI102_04860.
- Nicotinate D-ribonucleoside + Phosphate <=> H+ + Niacin + Ribose 1-phosphate in the cytosol. Nicotinate D-ribonucleoside:orthophosphate ribosyltransferase (EC 2.4.2.1), encoded by grl:LPB144_01320 or hpyb:HPOKI102_06220.
- N-Ribosylnicotinamide + Phosphate <=> Nicotinamide + H+ + Ribose 1-phosphate in the cytosol. N-Ribosylnicotinamide:orthophosphate ribosyltransferase (EC 2.4.2.1), encoded by grl:LPB144_01320 or hpyb:HPOKI102_06220.
- ATP + Nicotinamide ribonucleotide <=> NAD + PPi in the cytosol. Atp:Nicotinamide-Nucleotide Adenylyltransferase, Nucleus (EC 2.7.7.1, 2.7.7.18), encoded by wsu:WS0670 or hpyj:HPOKI898_07070.
- H2O + Nicotinamide ribonucleotide <=> Phosphate + N-Ribosylnicotinamide in the cytosol. Nicotinamide ribonucleotide phosphohydrolase (EC 3.1.3.5), encoded by tnr:Thena_1171 or hpyb:HPOKI102_04860.
- ATP + NAD <=> NADP + ADP + H+ in the cytosol. Rxnbwi-19.X (EC 2.7.1.23), encoded by hpyj:HPOKI898_07840.

Genes: saga:M5M_19155, hpyj:HPOKI898_00490, hpyj:HPOKI898_05000, hpyj:HPOKI898_01960, wsu:WS0670, hpyj:HPOKI898_07070, grl:LPB144_01320, hpyb:HPOKI102_06220, tnr:Thena_1171, hpyb:HPOKI102_04860, hpyj:HPOKI898_07840